seed:Entner-Doudoroff Pathway in Pseudomonas putida KT2440
Subsystem of Pseudomonas putida KT2440 merged with RP_model_1_4 (brsynth/rptools), a genome-scale metabolic model of Pseudomonas putida KT2440. It holds 11 reactions and 10 genes.

- 3-phospho-D-glycerate <-> 2-phospho-D-glycerate in the cytoplasm. R435A649E (EC 5.4.2.1, 5.4.2.11, 5.4.2.12), encoded by GPMI_PSEPK.
- 2-phospho-D-glycerate <-> H2O + phosphoenolpyruvate in the cytoplasm. RD3DAA704 (EC 4.2.1.11), encoded by ENO_PSEPK.
- 2 H(+) + NADH + D-glycerate <-> H2O + D-glyceraldehyde + NAD(+) in the cytoplasm. R4493A9F8 (EC 1.2.1.3), no gene assigned.
- H(+) + NADH + 3-phospho-D-glyceroyl phosphate <-> D-glyceraldehyde 3-phosphate + NAD(+) + phosphate in the cytoplasm. R95BAE1CE (EC 1.2.1.12, 1.2.1.59), encoded by Q88P44_PSEPK.
- ATP + D-glucose -> H(+) + D-glucopyranose 6-phosphate + ADP in the cytoplasm. R63B5848B (EC 2.7.1.1, 2.7.1.2), encoded by Q88P42_PSEPK.
- ATP + D-gluconate -> H(+) + 6-phospho-D-gluconate + ADP in the cytoplasm. RB17E351B (EC 2.7.1.12), encoded by Q88HE4_PSEPK.
- 6-phospho-D-gluconate -> H2O + 2-dehydro-3-deoxy-6-phospho-D-gluconate in the cytoplasm. R2AC56194 (EC 4.2.1.12), encoded by Q88P43_PSEPK.
- 2-dehydro-3-deoxy-6-phospho-D-gluconate -> pyruvate + D-glyceraldehyde 3-phosphate in the cytoplasm. R6BE75EA (EC 4.1.2.14, 4.1.2.55), encoded by Q88P29_PSEPK.
- NADP(+) + beta-D-glucose 6-phosphate -> H(+) + 6-phospho-D-glucono-1,5-lactone + NADPH in the cytoplasm. RD7AE4A96 (EC 1.1.1.363, 1.1.1.49), encoded by Q88P31_PSEPK.
- H2O + 6-phospho-D-glucono-1,5-lactone -> H(+) + 6-phospho-D-gluconate in the cytoplasm. R3BABACC5 (EC 3.1.1.31), encoded by Q88P30_PSEPK.
- 3-phospho-D-glycerate + ATP <-> 3-phospho-D-glyceroyl phosphate + ADP in the cytoplasm. RFDE90BF1 (EC 2.7.2.3), encoded by PGK_PSEPK.